Amino sugar and nucleotide sugar metabolism in Escherichia coli 'BL21-Gold(DE3)pLysS AG'
Subsystem of Path2Models BMID000000141637, a genome-scale metabolic model of Escherichia coli 'BL21-Gold(DE3)pLysS AG'. It holds 43 reactions and 41 genes.
The model assigns no subsystems; reactions are grouped by the KEGG pathway of their KEGG reaction, so a group may be only a fragment of its pathway. Arrows are two-way because the pipeline did not curate directions.

- H(+) + GDP-4-dehydro-6-deoxy-alpha-D-mannose(2-) + NADPH <-> GDP-beta-L-fucose(2-) + NADP(+) in the intracellular. GDP-L-fucose:NADP+ 4-oxidoreductase (3,5-epimerizing) (EC 1.1.1.271), encoded by ECBD_1603.
- H(+) + UDP-N-acetyl-3-O-(1-carboxylatovinyl)-alpha-D-glucosamine + NADPH <-> NADP(+) + UDP-N-acetyl-alpha-D-muramate in the intracellular. UDP-N-acetylmuramate:NADP+ oxidoreductase (EC 1.1.1.158), encoded by ECBD_4056.
- H(+) + NADH(2-) + UDP-N-acetyl-3-O-(1-carboxylatovinyl)-alpha-D-glucosamine <-> UDP-N-acetyl-alpha-D-muramate + NAD(+) in the intracellular. UDP-N-acetylmuramate:NADP+ oxidoreductase (EC 1.1.1.158), encoded by ECBD_4056.
- H2O + UDP-D-glucose(2-) + 2 NAD(+) <-> 3 H(+) + 2 NADH(2-) + UDP-alpha-D-glucuronate(3-) in the intracellular. UDP-glucose:NAD+ 6-oxidoreductase (EC 1.1.1.22), encoded by ECBD_1631.
- H2O + 2 NAD(+) + UDP-N-acetyl-alpha-D-mannosamine <-> 3 H(+) + 2 NADH(2-) + UDP-N-acetyl-alpha-D-mannosaminouronate in the intracellular. UDP-N-acetyl-D-mannosamine:NAD+ 1-oxidoreductase (EC 1.1.1.336), encoded by ECBD_4252.
- NAD(+) + UDP-alpha-D-glucuronate(3-) <-> NADH(2-) + CO(2) + UDP-beta-L-threo-pentopyranos-4-ulose(2-) in the intracellular. R07658 (EC 1.1.1.305), encoded by ECBD_1404.
- UDP-4-amino-4-deoxy-beta-L-arabinose + 2-oxoglutarate <-> UDP-beta-L-threo-pentopyranos-4-ulose(2-) + L-glutamate in the intracellular. R07659 (EC 2.6.1.87), encoded by ECBD_1406.
- L-glutamine zwitterion + beta-D-fructofuranose 6-phosphate(2-) <-> 2-ammonio-2-deoxy-D-glucopyranose 6-phosphate(1-) + L-glutamate in the intracellular. L-glutamine:D-fructose-6-phosphate isomerase (deaminating) (EC 2.6.1.16), encoded by ECBD_4303 or ECBD_2479 or ECBD_2984.
- H2O + 2-ammonio-2-deoxy-D-glucopyranose 6-phosphate(1-) <-> NH4(+) + beta-D-fructofuranose 6-phosphate(2-) in the intracellular. D-glucosamine-6-phosphate aminohydrolase (ketol isomerizing) (EC 3.5.99.6), encoded by ECBD_2984 or ECBD_2479 or ECBD_4303.
- beta-D-fructofuranose 6-phosphate(2-) <-> alpha-D-glucose 6-phosphate(2-) in the intracellular. alpha-D-Glucose 6-phosphate ketol-isomerase (EC 5.3.1.9), encoded by ECBD_4012.
- 2 H(+) + alpha-D-glucose 6-phosphate(2-) + Protein histidine <-> D-glucopyranose + Protein N(pi)-phospho-L-histidine in the intracellular. Protein-N(pai)-phosphohistidine:sugar N(pai)-phosphotransferase (EC 2.7.1.69), encoded by ECBD_1264 or ECBD_2024 or ECBD_2500.
- 2 H(+) + D-mannopyranose 6-phosphate(2-) + Protein histidine <-> D-mannopyranose + Protein N(pi)-phospho-L-histidine in the intracellular. Protein-N(pai)-phosphohistidine:sugar N(pai)-phosphotransferase (EC 2.7.1.69), encoded by ECBD_1822 or ECBD_1823 or ECBD_1824.
- 2 H(+) + N-acetyl-beta-muramate 6-phosphate + Protein histidine <-> N-acetylmuramate + Protein N(pi)-phospho-L-histidine in the intracellular. Protein-N(pai)-phosphohistidine:sugar N(pai)-phosphotransferase (EC 2.7.1.69), encoded by ECBD_1252 or ECBD_1264.
- 2 H(+) + N-acetyl-D-glucosamine 6-phosphate + Protein histidine <-> N-acetyl-D-glucosamine + Protein N(pi)-phospho-L-histidine in the intracellular. Protein-N(pai)-phosphohistidine:sugar N(pai)-phosphotransferase (EC 2.7.1.69), encoded by ECBD_2983.
- N,N'-diacetylchitobiose + H2O <-> 2 N-acetyl-D-glucosamine in the intracellular. chitobiose N-acetylglucosaminohydrolase (EC 3.2.1.52), encoded by ECBD_2494.
- H2O + chitin <-> N-acetyl-D-glucosamine + chitin in the intracellular. D-Mannitol:NAD+ 2-oxidoreductase (EC 3.2.1.14), encoded by ECBD_0412.
- H2O + chitin <-> N-acetyl-D-glucosaminide + chitin in the intracellular. [1,4-(N-Acetyl-beta-D-glucosaminyl)]n glycanohydrolase (EC 3.2.1.14), encoded by ECBD_0412.
- H(+) + D-mannopyranose 6-phosphate(2-) + ADP <-> D-mannopyranose + ATP in the intracellular. ATP:D-mannose 6-phosphotransferase (EC 2.7.1.1, 2.7.1.7), encoded by ECBD_1822 or ECBD_1823 or ECBD_1824.
- alpha-D-glucose 6-phosphate(2-) <-> alpha-D-glucose 1-phosphate(2-) in the intracellular. alpha-D-Glucose 1-phosphate 1,6-phosphomutase (EC 5.4.2.10, 5.4.2.2, 5.4.2.5, 5.4.2.6, 5.4.2.8), encoded by ECBD_2973.
- H(+) + diphosphate(3-) + UDP-D-glucose(2-) <-> H(+) + UTP (3-) + alpha-D-glucose 1-phosphate(2-) in the intracellular. UTP:alpha-D-glucose-1-phosphate uridylyltransferase (EC 2.7.7.9), encoded by ECBD_1613 or ECBD_2386.
- H(+) + ATP + alpha-D-glucose 1-phosphate(2-) <-> diphosphate(3-) + ADP-D-glucose in the intracellular. ATP:alpha-D-glucose-1-phosphate adenylyltransferase (EC 2.7.7.27), encoded by ECBD_0312.
- H(+) + GTP + alpha-D-mannose 1-phosphate(2-) <-> diphosphate(3-) + GDP-alpha-D-mannose in the intracellular. GTP:alpha-D-mannose-1-phosphate guanylyltransferase (EC 2.7.7.13), encoded by ECBD_1606.
- H2O + GDP-4-dehydro-6-deoxy-alpha-D-mannose(2-) <-> GDP-alpha-D-mannose in the intracellular. GDP-mannose 4,6-hydro-lyase (GDP-4-dehydro-6-deoxy-D-mannose-forming) (EC 4.2.1.47), encoded by ECBD_1602.
- H(+) + GDP-alpha-D-mannose + phosphate <-> H(+) + GDP(2-) + alpha-D-mannose 1-phosphate(2-) in the intracellular. GDP:D-mannose-1-phosphate guanylyltransferase (EC 2.7.7.22), encoded by ECBD_1606.
- alpha-D-mannose 1-phosphate(2-) <-> D-mannopyranose 6-phosphate(2-) in the intracellular. D-mannose 6-phosphate 1,6-phosphomutase (EC 5.4.2.8), encoded by ECBD_1607 or ECBD_1629.
- beta-D-fructofuranose 6-phosphate(2-) <-> D-mannopyranose 6-phosphate(2-) in the intracellular. D-mannose-6-phosphate aldose-ketose-isomerase (EC 5.3.1.8), encoded by ECBD_2033.
- H(+) + diphosphate(3-) + UDP-N-acetyl-alpha-D-glucosamine(2-) <-> H(+) + UTP (3-) + N-acetyl-alpha-D-glucosamine 1-phosphate(2-) in the intracellular. UTP:N-acetyl-alpha-D-glucosamine-1-phosphate uridylyltransferase (EC 2.7.7.23), encoded by ECBD_4302.
- H(+) + CoA + N-acetyl-alpha-D-glucosamine 1-phosphate(2-) <-> acetyl-CoA(4-) + alpha-D-glucosamine 1-phosphate(1-) in the intracellular. Acetyl-CoA:D-glucosamine-1-phosphate N-acetyltransferase (EC 2.3.1.157), encoded by ECBD_4302.
- H(+) + CoA + N-acetyl-D-glucosamine 6-phosphate <-> acetyl-CoA(4-) + 2-ammonio-2-deoxy-D-glucopyranose 6-phosphate(1-) in the intracellular. acetyl-CoA:D-glucosamine-6-phosphate N-acetyltransferase (EC 2.3.1.4), encoded by ECBD_2985.
- H2O + N-acetyl-D-glucosamine 6-phosphate <-> acetate + 2-ammonio-2-deoxy-D-glucopyranose 6-phosphate(1-) in the intracellular. N-Acetyl-D-glucosamine-6-phosphate amidohydrolase (EC 3.5.1.25), encoded by ECBD_2985.
- alpha-D-glucosamine 1-phosphate(1-) <-> 2-ammonio-2-deoxy-D-glucopyranose 6-phosphate(1-) in the intracellular. D-Glucosamine 1-phosphate 1,6-phosphomutase (EC 5.4.2.10, 5.4.2.2), encoded by ECBD_0566.
- H(+) + alpha-D-glucose 6-phosphate(2-) + ADP <-> ATP + alpha-D-glucose in the intracellular. ATP:alpha-D-glucose 6-phosphotransferase (EC 2.7.1.1, 2.7.1.2), encoded by ECBD_1284.
- an oligophosphate + alpha-D-glucose <-> an oligophosphate + alpha-D-glucose 6-phosphate(2-) in the intracellular. Polyphosphate:D-glucose 6-phosphotransferase (EC 2.7.1.63), encoded by ECBD_1284.
- H(+) + ADP + beta-D-fructofuranose 6-phosphate(2-) <-> beta-D-fructofuranose + ATP in the intracellular. ATP:D-fructose 6-phosphotransferase (EC 2.7.1.1, 2.7.1.4), encoded by ECBD_3267.
- H2O + UDP-N-acetyl-alpha-D-glucosamine(2-) <-> H(+) + UDP + N-acetyl-alpha-D-mannosamine in the intracellular. UDP-N-acetyl-D-glucosamine 2-epimerase (EC 3.2.1.-, 3.2.1.183, 5.1.3.14), encoded by ECBD_4253.
- H(+) + N-acetyl-D-mannosamine-6-phosphate + ADP <-> ATP + N-acetyl-alpha-D-mannosamine in the intracellular. ATP:N-acyl-D-mannosamine 6-phosphotransferase (EC 2.7.1.59, 2.7.1.60), encoded by ECBD_0525.
- pyruvate + N-acetyl-alpha-D-mannosamine <-> N-acetylneuraminate in the intracellular. D-Mannitol:NAD+ 2-oxidoreductase (EC 4.1.3.3), encoded by ECBD_0522.
- H(+) + UDP-4-deoxy-4-formamido-beta-L-arabinose + (6S)-5,6,7,8-tetrahydrofolate <-> UDP-4-amino-4-deoxy-beta-L-arabinose + 10-formyltetrahydrofolate(2-) in the intracellular. R07660 (EC 2.1.2.13), encoded by ECBD_1404.
- UDP-4-deoxy-4-formamido-beta-L-arabinose + ditrans,octacis-undecaprenyl phosphate <-> 4-deoxy-4-formamido-alpha-L-arabinopyranosyl di-trans,octa-cis-undecaprenyl phosphate + UDP in the intracellular. UDP-4-deoxy-4-formamido-L-arabinose:undecaprenyl-phosphate 4-deoxy-4-formamido-L-arabinosyltransferase (EC 2.4.2.-, 2.7.8.30, 2.7.8.-), encoded by ECBD_1405.
- UDP-N-acetyl-alpha-D-glucosamine(2-) <-> UDP-N-acetyl-alpha-D-mannosamine in the intracellular. UDP-N-acetyl-D-glucosamine 2-epimerase (EC 5.1.3.14), encoded by ECBD_4253.
- UDP-N-acetyl-alpha-D-glucosamine(2-) + phosphoenolpyruvate <-> UDP-N-acetyl-3-O-(1-carboxylatovinyl)-alpha-D-glucosamine + phosphate in the intracellular. Phosphoenolpyruvate:UDP-N-acetyl-D-glucosamine 1-carboxyvinyl-transferase (EC 2.5.1.7), encoded by ECBD_0553.
- N-acetyl-D-glucosamine 6-phosphate <-> N-acetyl-D-mannosamine-6-phosphate in the intracellular. N-Acetyl-D-glucosamine 6-phosphate 2-epimerase (EC 5.1.3.9), encoded by ECBD_0524.
- (R)-lactate + N-acetyl-D-glucosamine 6-phosphate <-> N-acetyl-beta-muramate 6-phosphate + H2O in the intracellular. N-acetylmuramate 6-phosphate hydro-lyase (N-acetyl-D-glucosamine 6-phosphate forming) (EC 4.2.1.126), encoded by ECBD_1253.